# Ascorbate and aldarate metabolism - Nostoc sp. NIES-3756
KEGG pathway non00053
Organism: Nostoc sp. NIES-3756 (Prokaryotes > Bacteria > Cyanobacteriota > Nostoc)
Derived from the reference map by orthology, which does not show that the pathway is active here.
Class: Metabolism > Carbohydrate metabolism

## Reactions
UDP-glucose => UDP-glucuronate. UDP-glucose + H2O + 2 NAD+ <=> UDP-glucuronate + 2 NADH + 2 H+ (R00286, EC 1.1.1.22). Catalysed by UDPglucose 6-dehydrogenase: NOS3756_47600.
D-Glucuronolactone <=> D-Glucarate. D-Glucuronolactone + NAD+ + 2 H2O <=> D-Glucarate + NADH + H+ (R02957, EC 1.2.1.3). Catalysed by aldehyde dehydrogenase (NAD+): NOS3756_31890, NOS3756_42560.
2,5-Dioxopentanoate <=> 2-Oxoglutarate. 2,5-Dioxopentanoate + NADP+ + H2O <=> 2-Oxoglutarate + NADPH + H+ (R00264, EC 1.2.1.3). Catalysed by aldehyde dehydrogenase (NAD+): NOS3756_31890, NOS3756_42560.

## Compounds on the reference map, across all species
Pyruvate; 2-Oxoglutarate; UDP-glucose; Ascorbate; GDP-mannose; myo-Inositol; UDP-glucuronate; D-Glucuronate; D-Arabinose; D-Xylulose 5-phosphate; L-Arabinose; D-Galacturonate; 2,5-Dioxopentanoate; L-Arabinonate; D-Tagaturonate; UDP-D-galacturonate; 3-Dehydro-L-gulonate; D-Arabinono-1,4-lactone; 5-Dehydro-4-deoxy-D-glucarate; 2-Dehydro-3-deoxy-L-arabinonate; L-Gulonate; D-Glucarate; D-Arabinonate; D-Galactarate; L-Gulono-1,4-lactone; Monodehydroascorbate; L-Ribulose 5-phosphate; L-Arabinono-1,4-lactone; L-Galactono-1,4-lactone; 2-Hydroxy-3-oxopropanoate; Threonate; L-Galactose; GDP-L-galactose; D-Glucuronolactone; beta-D-Glucuronoside; 3-Dehydro-L-threonate; L-xylo-Hexulonolactone; L-Xylulose 5-phosphate; 2-Dehydro-3-deoxy-D-xylonate; 2-Dehydro-3-deoxy-D-glucarate; 1-Phospho-alpha-D-galacturonate; (4R,5S)-4,5,6-Trihydroxy-2,3-dioxohexanoate; D-Glucuronate 1-phosphate; L-Xylonate; L-Lyxonate; Dehydroascorbate; Dehydro-D-arabinono-1,4-lactone; 3-Dehydro-L-gulonate 6-phosphate; L-Gulose; L-Gulose 1-phosphate; GDP-L-gulose; beta-L-Galactose 1-phosphate; L-Galactonate; L-Ascorbate 6-phosphate; D-Galactaro-1,5-lactone; D-Galactaro-1,4-lactone; L-Galactono-1,5-lactone

## Related pathways
Citrate cycle (TCA cycle); Pentose and glucuronate interconversions; Fructose and mannose metabolism; Amino sugar and nucleotide sugar metabolism; Glyoxylate and dicarboxylate metabolism
